Pathway: Metabolic pathways - Pragia fontium (part 1 of 8)
KEGG pathway pfq01100
Organism: Pragia fontium (Prokaryotes > Bacteria > Enterobacteria > Pragia)
Derived from the reference map by orthology, which does not show that the pathway is active here.
Class: Pathway map

Fatty acid biosynthesis, elongation (module M00083, complete in this genome):
Step 1: Acetyl-[acyl-carrier protein] + Malonyl-[acyl-carrier protein] <=> Acetoacetyl-[acp]. Acetyl-[acyl-carrier protein] + Malonyl-[acyl-carrier protein] <=> Acetoacetyl-[acp] + CO2 + Acyl-carrier protein (R04355, EC 2.3.1.179, 2.3.1.41). Catalysed by 3-oxoacyl-[acyl-carrier-protein] synthase I: QQ39_00260, QQ39_05680, QQ39_05945; 3-oxoacyl-[acyl-carrier-protein] synthase II: QQ39_00245, QQ39_09045.
Step 2: Acetoacetyl-[acp] <=> (3R)-3-Hydroxybutanoyl-[acyl-carrier protein]. (3R)-3-Hydroxybutanoyl-[acyl-carrier protein] + NADP+ <=> Acetoacetyl-[acp] + NADPH + H+ (R04533, EC 1.1.1.100). Catalysed by 3-oxoacyl-[acyl-carrier protein] reductase: fabG (QQ39_00250), QQ39_01775, QQ39_03545, QQ39_08750, fabG (QQ39_09035), QQ39_10205.
Step 3: (3R)-3-Hydroxybutanoyl-[acyl-carrier protein] <=> But-2-enoyl-[acyl-carrier protein]. (3R)-3-Hydroxybutanoyl-[acyl-carrier protein] <=> But-2-enoyl-[acyl-carrier protein] + H2O (R04428, EC 4.2.1.59). Catalysed by 3-hydroxyacyl-[acyl-carrier protein] dehydratase / trans-2-decenoyl-[acyl-carrier protein] isomerase: QQ39_11080; 3-hydroxyacyl-[acyl-carrier-protein] dehydratase: QQ39_13980.
Step 4: But-2-enoyl-[acyl-carrier protein] <=> Butyryl-[acp]. Butyryl-[acp] + NAD+ <=> But-2-enoyl-[acyl-carrier protein] + NADH + H+ (R04429, EC 1.3.1.9). Catalysed by enoyl-[acyl-carrier protein] reductase I: QQ39_09285. Alternatively: Butyryl-[acp] + NADP+ <=> But-2-enoyl-[acyl-carrier protein] + NADPH + H+ (R04430, EC 1.3.1.10). Catalysed by enoyl-[acyl-carrier protein] reductase I: QQ39_09285.
Step 5: Butyryl-[acp] + Malonyl-[acyl-carrier protein] <=> 3-Oxohexanoyl-[acp]. Butyryl-[acp] + Malonyl-[acyl-carrier protein] <=> 3-Oxohexanoyl-[acp] + CO2 + Acyl-carrier protein (R04952, EC 2.3.1.179, 2.3.1.41). Catalysed by 3-oxoacyl-[acyl-carrier-protein] synthase I: QQ39_00260, QQ39_05680, QQ39_05945; 3-oxoacyl-[acyl-carrier-protein] synthase II: QQ39_00245, QQ39_09045.
Step 6: 3-Oxohexanoyl-[acp] <=> (3R)-3-Hydroxyhexanoyl-[acyl-carrier protein]. (3R)-3-Hydroxyhexanoyl-[acyl-carrier protein] + NADP+ <=> 3-Oxohexanoyl-[acp] + NADPH + H+ (R04953, EC 1.1.1.100). Catalysed by 3-oxoacyl-[acyl-carrier protein] reductase: fabG, QQ39_01775, QQ39_03545, QQ39_08750, QQ39_10205.
Step 7: (3R)-3-Hydroxyhexanoyl-[acyl-carrier protein] <=> trans-Hex-2-enoyl-[acp]. (3R)-3-Hydroxyhexanoyl-[acyl-carrier protein] <=> trans-Hex-2-enoyl-[acp] + H2O (R04954, EC 4.2.1.59). Catalysed by 3-hydroxyacyl-[acyl-carrier protein] dehydratase / trans-2-decenoyl-[acyl-carrier protein] isomerase: QQ39_11080; 3-hydroxyacyl-[acyl-carrier-protein] dehydratase: QQ39_13980.
Step 8: trans-Hex-2-enoyl-[acp] <=> Hexanoyl-[acp]. Hexanoyl-[acp] + NAD+ <=> trans-Hex-2-enoyl-[acp] + NADH + H+ (R04955, EC 1.3.1.9). Catalysed by enoyl-[acyl-carrier protein] reductase I: QQ39_09285. Alternatively: Hexanoyl-[acp] + NADP+ <=> trans-Hex-2-enoyl-[acp] + NADPH + H+ (R04956, EC 1.3.1.10). Catalysed by enoyl-[acyl-carrier protein] reductase I: QQ39_09285.
Step 9: Hexanoyl-[acp] + Malonyl-[acyl-carrier protein] <=> 3-Oxooctanoyl-[acp]. Hexanoyl-[acp] + Malonyl-[acyl-carrier protein] <=> 3-Oxooctanoyl-[acp] + CO2 + Acyl-carrier protein (R04957, EC 2.3.1.179, 2.3.1.41). Catalysed by 3-oxoacyl-[acyl-carrier-protein] synthase I: QQ39_00260, QQ39_05680, QQ39_05945; 3-oxoacyl-[acyl-carrier-protein] synthase II: QQ39_00245, QQ39_09045.
Step 10: 3-Oxooctanoyl-[acp] <=> (3R)-3-Hydroxyoctanoyl-[acyl-carrier protein]. (3R)-3-Hydroxyoctanoyl-[acyl-carrier protein] + NADP+ <=> 3-Oxooctanoyl-[acp] + NADPH + H+ (R04536, EC 1.1.1.100). Catalysed by 3-oxoacyl-[acyl-carrier protein] reductase: fabG, QQ39_01775, QQ39_03545, QQ39_08750, QQ39_10205.
Step 11: (3R)-3-Hydroxyoctanoyl-[acyl-carrier protein] <=> trans-Oct-2-enoyl-[acp]. (3R)-3-Hydroxyoctanoyl-[acyl-carrier protein] <=> trans-Oct-2-enoyl-[acp] + H2O (R04537, EC 4.2.1.59). Catalysed by 3-hydroxyacyl-[acyl-carrier protein] dehydratase / trans-2-decenoyl-[acyl-carrier protein] isomerase: QQ39_11080; 3-hydroxyacyl-[acyl-carrier-protein] dehydratase: QQ39_13980.
Step 12: trans-Oct-2-enoyl-[acp] <=> Octanoyl-[acp]. Octanoyl-[acp] + NAD+ <=> trans-Oct-2-enoyl-[acp] + NADH + H+ (R04958, EC 1.3.1.9). Catalysed by enoyl-[acyl-carrier protein] reductase I: QQ39_09285. Alternatively: Octanoyl-[acp] + NADP+ <=> trans-Oct-2-enoyl-[acp] + NADPH + H+ (R04959, EC 1.3.1.10). Catalysed by enoyl-[acyl-carrier protein] reductase I: QQ39_09285.
Step 13: Octanoyl-[acp] + Malonyl-[acyl-carrier protein] <=> 3-Oxodecanoyl-[acp]. Octanoyl-[acp] + Malonyl-[acyl-carrier protein] <=> 3-Oxodecanoyl-[acp] + CO2 + Acyl-carrier protein (R04960, EC 2.3.1.179, 2.3.1.41). Catalysed by 3-oxoacyl-[acyl-carrier-protein] synthase I: QQ39_00260, QQ39_05680, QQ39_05945; 3-oxoacyl-[acyl-carrier-protein] synthase II: QQ39_00245, QQ39_09045.
Step 14: 3-Oxodecanoyl-[acp] <=> (3R)-3-Hydroxydecanoyl-[acyl-carrier protein]. (3R)-3-Hydroxydecanoyl-[acyl-carrier protein] + NADP+ <=> 3-Oxodecanoyl-[acp] + NADPH (R04534, EC 1.1.1.100). Catalysed by 3-oxoacyl-[acyl-carrier protein] reductase: fabG, QQ39_01775, QQ39_03545, QQ39_08750, QQ39_10205.
Step 15: (3R)-3-Hydroxydecanoyl-[acyl-carrier protein] <=> trans-Dec-2-enoyl-[acp]. (3R)-3-Hydroxydecanoyl-[acyl-carrier protein] <=> trans-Dec-2-enoyl-[acp] + H2O (R04535, EC 4.2.1.59). Catalysed by 3-hydroxyacyl-[acyl-carrier protein] dehydratase / trans-2-decenoyl-[acyl-carrier protein] isomerase: QQ39_11080; 3-hydroxyacyl-[acyl-carrier-protein] dehydratase: QQ39_13980.
Step 16: trans-Dec-2-enoyl-[acp] <=> Decanoyl-[acp]. Decanoyl-[acp] + NAD+ <=> trans-Dec-2-enoyl-[acp] + NADH + H+ (R04961, EC 1.3.1.9). Catalysed by enoyl-[acyl-carrier protein] reductase I: QQ39_09285. Alternatively: Decanoyl-[acp] + NADP+ <=> trans-Dec-2-enoyl-[acp] + NADPH + H+ (R04962, EC 1.3.1.10). Catalysed by enoyl-[acyl-carrier protein] reductase I: QQ39_09285.
Step 17: Decanoyl-[acp] + Malonyl-[acyl-carrier protein] <=> 3-Oxododecanoyl-[acp]. Decanoyl-[acp] + Malonyl-[acyl-carrier protein] <=> 3-Oxododecanoyl-[acp] + CO2 + Acyl-carrier protein (R04963, EC 2.3.1.179, 2.3.1.41). Catalysed by 3-oxoacyl-[acyl-carrier-protein] synthase I: QQ39_00260, QQ39_05680, QQ39_05945; 3-oxoacyl-[acyl-carrier-protein] synthase II: QQ39_00245, QQ39_09045.
Step 18: 3-Oxododecanoyl-[acp] <=> (3R)-3-Hydroxydodecanoyl-[acyl-carrier protein]. (3R)-3-Hydroxydodecanoyl-[acyl-carrier protein] + NADP+ <=> 3-Oxododecanoyl-[acp] + NADPH + H+ (R04964, EC 1.1.1.100). Catalysed by 3-oxoacyl-[acyl-carrier protein] reductase: fabG, QQ39_01775, QQ39_03545, QQ39_08750, QQ39_10205.
Step 19: (3R)-3-Hydroxydodecanoyl-[acyl-carrier protein] <=> trans-Dodec-2-enoyl-[acp]. (3R)-3-Hydroxydodecanoyl-[acyl-carrier protein] <=> trans-Dodec-2-enoyl-[acp] + H2O (R04965, EC 4.2.1.59). Catalysed by 3-hydroxyacyl-[acyl-carrier protein] dehydratase / trans-2-decenoyl-[acyl-carrier protein] isomerase: QQ39_11080; 3-hydroxyacyl-[acyl-carrier-protein] dehydratase: QQ39_13980.
Step 20: trans-Dodec-2-enoyl-[acp] <=> Dodecanoyl-[acyl-carrier protein]. Dodecanoyl-[acyl-carrier protein] + NAD+ <=> trans-Dodec-2-enoyl-[acp] + NADH + H+ (R04724, EC 1.3.1.9). Catalysed by enoyl-[acyl-carrier protein] reductase I: QQ39_09285. Alternatively: Dodecanoyl-[acyl-carrier protein] + NADP+ <=> trans-Dodec-2-enoyl-[acp] + NADPH + H+ (R04725, EC 1.3.1.10). Catalysed by enoyl-[acyl-carrier protein] reductase I: QQ39_09285.
Step 21: Dodecanoyl-[acyl-carrier protein] + Malonyl-[acyl-carrier protein] <=> 3-Oxotetradecanoyl-[acp]. Dodecanoyl-[acyl-carrier protein] + Malonyl-[acyl-carrier protein] <=> 3-Oxotetradecanoyl-[acp] + CO2 + Acyl-carrier protein (R04726, EC 2.3.1.179, 2.3.1.41). Catalysed by 3-oxoacyl-[acyl-carrier-protein] synthase I: QQ39_00260, QQ39_05680, QQ39_05945; 3-oxoacyl-[acyl-carrier-protein] synthase II: QQ39_00245, QQ39_09045.
Step 22: 3-Oxotetradecanoyl-[acp] <=> (3R)-3-Hydroxytetradecanoyl-[acyl-carrier protein]. (3R)-3-Hydroxytetradecanoyl-[acyl-carrier protein] + NADP+ <=> 3-Oxotetradecanoyl-[acp] + NADPH + H+ (R04566, EC 1.1.1.100). Catalysed by 3-oxoacyl-[acyl-carrier protein] reductase: fabG, QQ39_01775, QQ39_03545, QQ39_08750, QQ39_10205.
Step 23: (3R)-3-Hydroxytetradecanoyl-[acyl-carrier protein] <=> trans-Tetradec-2-enoyl-[acp]. (3R)-3-Hydroxytetradecanoyl-[acyl-carrier protein] <=> trans-Tetradec-2-enoyl-[acp] + H2O (R04568, EC 4.2.1.59). Catalysed by 3-hydroxyacyl-[acyl-carrier protein] dehydratase / trans-2-decenoyl-[acyl-carrier protein] isomerase: QQ39_11080; 3-hydroxyacyl-[acyl-carrier-protein] dehydratase: QQ39_13980.
Step 24: trans-Tetradec-2-enoyl-[acp] <=> Tetradecanoyl-[acp]. Tetradecanoyl-[acp] + NAD+ <=> trans-Tetradec-2-enoyl-[acp] + NADH + H+ (R04966, EC 1.3.1.9). Catalysed by enoyl-[acyl-carrier protein] reductase I: QQ39_09285. Alternatively: Tetradecanoyl-[acp] + NADP+ <=> trans-Tetradec-2-enoyl-[acp] + NADPH + H+ (R04967, EC 1.3.1.10). Catalysed by enoyl-[acyl-carrier protein] reductase I: QQ39_09285.
Step 25: Tetradecanoyl-[acp] + Malonyl-[acyl-carrier protein] <=> 3-Oxohexadecanoyl-[acp]. Tetradecanoyl-[acp] + Malonyl-[acyl-carrier protein] <=> 3-Oxohexadecanoyl-[acp] + CO2 + Acyl-carrier protein (R04968, EC 2.3.1.179, 2.3.1.41). Catalysed by 3-oxoacyl-[acyl-carrier-protein] synthase I: QQ39_00260, QQ39_05680, QQ39_05945; 3-oxoacyl-[acyl-carrier-protein] synthase II: QQ39_00245, QQ39_09045.
Step 26: 3-Oxohexadecanoyl-[acp] <=> (3R)-3-Hydroxypalmitoyl-[acyl-carrier protein]. (3R)-3-Hydroxypalmitoyl-[acyl-carrier protein] + NADP+ <=> 3-Oxohexadecanoyl-[acp] + NADPH + H+ (R04543, EC 1.1.1.100). Catalysed by 3-oxoacyl-[acyl-carrier protein] reductase: fabG, QQ39_01775, QQ39_03545, QQ39_08750, QQ39_10205.
Step 27: (3R)-3-Hydroxypalmitoyl-[acyl-carrier protein] <=> trans-Hexadec-2-enoyl-[acp]. (3R)-3-Hydroxypalmitoyl-[acyl-carrier protein] <=> trans-Hexadec-2-enoyl-[acp] + H2O (R04544, EC 4.2.1.59). Catalysed by 3-hydroxyacyl-[acyl-carrier protein] dehydratase / trans-2-decenoyl-[acyl-carrier protein] isomerase: QQ39_11080; 3-hydroxyacyl-[acyl-carrier-protein] dehydratase: QQ39_13980.
Step 28: trans-Hexadec-2-enoyl-[acp] <=> Hexadecanoyl-[acp]. Hexadecanoyl-[acp] + NAD+ <=> trans-Hexadec-2-enoyl-[acp] + NADH + H+ (R04969, EC 1.3.1.9). Catalysed by enoyl-[acyl-carrier protein] reductase I: QQ39_09285. Alternatively: Hexadecanoyl-[acp] + NADP+ <=> trans-Hexadec-2-enoyl-[acp] + NADPH + H+ (R04970, EC 1.3.1.10). Catalysed by enoyl-[acyl-carrier protein] reductase I: QQ39_09285.

Tetrahydrofolate biosynthesis, GTP => THF (module M00126, complete in this genome):
Step 1: GTP <=> Formamidopyrimidine nucleoside triphosphate. GTP + H2O <=> Formamidopyrimidine nucleoside triphosphate (R00428, EC 3.5.4.16). Catalysed by GTP cyclohydrolase IA: folE (QQ39_10935).
Step 2: Formamidopyrimidine nucleoside triphosphate <=> 2,5-Diaminopyrimidine nucleoside triphosphate. Formamidopyrimidine nucleoside triphosphate + H2O <=> 2,5-Diaminopyrimidine nucleoside triphosphate + Formate (R05046, EC 3.5.4.16). Catalysed by GTP cyclohydrolase IA: folE.
Step 3: 2,5-Diaminopyrimidine nucleoside triphosphate <=> 2,5-Diamino-6-(5'-triphosphoryl-3',4'-trihydroxy-2'-oxopentyl)-amino-4-oxopyrimidine (R05048, EC 3.5.4.16). Catalysed by GTP cyclohydrolase IA: folE.
Step 4: 2,5-Diamino-6-(5'-triphosphoryl-3',4'-trihydroxy-2'-oxopentyl)-amino-4-oxopyrimidine <=> 7,8-Dihydroneopterin 3'-triphosphate. 7,8-Dihydroneopterin 3'-triphosphate + H2O <=> 2,5-Diamino-6-(5'-triphosphoryl-3',4'-trihydroxy-2'-oxopentyl)-amino-4-oxopyrimidine (R04639, EC 3.5.4.16). Catalysed by GTP cyclohydrolase IA: folE.
Step 5: 7,8-Dihydroneopterin 3'-triphosphate <=> Dihydroneopterin phosphate. 7,8-Dihydroneopterin 3'-triphosphate + H2O <=> Dihydroneopterin phosphate + Diphosphate (R04638, EC 3.6.1.67). Catalysed by dihydroneopterin triphosphate diphosphatase: nudB (QQ39_10110).
Step 6: Dihydroneopterin phosphate <=> 7,8-Dihydroneopterin. Reaction R04621. No gene is listed for this step.
- Alternative to steps 5-6: 7,8-Dihydroneopterin 3'-triphosphate <=> 7,8-Dihydroneopterin. 7,8-Dihydroneopterin 3'-triphosphate + 3 H2O <=> 7,8-Dihydroneopterin + 3 Orthophosphate (R04620, EC 3.1.3.1). Catalysed by alkaline phosphatase: QQ39_12155.
Step 7: 7,8-Dihydroneopterin <=> 6-(Hydroxymethyl)-7,8-dihydropterin. 7,8-Dihydroneopterin <=> Glycolaldehyde + 6-(Hydroxymethyl)-7,8-dihydropterin (R03504, EC 4.1.2.25). Catalysed by 7,8-dihydroneopterin aldolase/epimerase/oxygenase: folB (QQ39_14760).
Step 8: 6-(Hydroxymethyl)-7,8-dihydropterin <=> 6-Hydroxymethyl-7,8-dihydropterin diphosphate. ATP + 6-(Hydroxymethyl)-7,8-dihydropterin <=> AMP + 6-Hydroxymethyl-7,8-dihydropterin diphosphate (R03503, EC 2.7.6.3). Catalysed by 2-amino-4-hydroxy-6-hydroxymethyldihydropteridine diphosphokinase: QQ39_13425.
Step 9: From the product of step 7: 6-(Hydroxymethyl)-7,8-dihydropterin <=> Dihydropteroate. 6-(Hydroxymethyl)-7,8-dihydropterin + 4-Aminobenzoate <=> Dihydropteroate + H2O (R03066, EC 2.5.1.15). Catalysed by dihydropteroate synthase: folP (QQ39_02375).
Step 10: From the product of step 8: 6-Hydroxymethyl-7,8-dihydropterin diphosphate <=> Dihydropteroate. 6-Hydroxymethyl-7,8-dihydropterin diphosphate + 4-Aminobenzoate <=> Diphosphate + Dihydropteroate (R03067, EC 2.5.1.15). Catalysed by dihydropteroate synthase: folP.
Step 11: Dihydropteroate <=> Dihydrofolate. ATP + Dihydropteroate + L-Glutamate <=> ADP + Orthophosphate + Dihydrofolate (R02237, EC 6.3.2.12, 6.3.2.17). Catalysed by dihydrofolate synthase / folylpolyglutamate synthase: QQ39_12225.
Step 12: Dihydrofolate <=> Tetrahydrofolate. Tetrahydrofolate + NAD+ <=> Dihydrofolate + NADH + H+ (R00936, EC 1.5.1.3). Catalysed by dihydrofolate reductase: folA (QQ39_04035). Alternatively: Tetrahydrofolate + NADP+ <=> Dihydrofolate + NADPH + H+ (R00939, EC 1.5.1.3). Catalysed by dihydrofolate reductase: folA.

Pentose phosphate pathway (Pentose phosphate cycle) (module M00004, complete in this genome):
Step 1: beta-D-Glucose 6-phosphate <=> D-Glucono-1,5-lactone 6-phosphate. beta-D-Glucose 6-phosphate + NADP+ <=> D-Glucono-1,5-lactone 6-phosphate + NADPH + H+ (R02736, EC 1.1.1.363, 1.1.1.49). Catalysed by glucose-6-phosphate 1-dehydrogenase: QQ39_09960. Alternatively: beta-D-Glucose 6-phosphate + NAD+ <=> D-Glucono-1,5-lactone 6-phosphate + NADH + H+ (R10907, EC 1.1.1.363). Catalysed by glucose-6-phosphate 1-dehydrogenase: QQ39_09960.
Step 2: D-Glucono-1,5-lactone 6-phosphate <=> 6-Phospho-D-gluconate. D-Glucono-1,5-lactone 6-phosphate + H2O <=> 6-Phospho-D-gluconate (R02035, EC 3.1.1.31). Catalysed by 6-phosphogluconolactonase: QQ39_09955; 6-phosphogluconolactonase: QQ39_10140.
Step 3: 6-Phospho-D-gluconate <=> D-Ribulose 5-phosphate. 6-Phospho-D-gluconate + NADP+ <=> D-Ribulose 5-phosphate + CO2 + NADPH + H+ (R01528, EC 1.1.1.44). Catalysed by 6-phosphogluconate dehydrogenase: QQ39_11725. Alternatively: 6-Phospho-D-gluconate + NAD+ <=> D-Ribulose 5-phosphate + CO2 + NADH + H+ (R10221, EC 1.1.1.343). Catalysed by 6-phosphogluconate dehydrogenase: QQ39_11725.
Step 4: D-Ribulose 5-phosphate <=> D-Xylulose 5-phosphate (R01529, EC 5.1.3.1). Catalysed by ribulose-phosphate 3-epimerase: QQ39_01425.
Step 5: From the product of step 3: D-Ribulose 5-phosphate <=> D-Ribose 5-phosphate. D-Ribose 5-phosphate <=> D-Ribulose 5-phosphate (R01056, EC 5.3.1.6). Catalysed by ribose 5-phosphate isomerase A: QQ39_03180; ribose 5-phosphate isomerase B: QQ39_15015.
Step 6: D-Ribose 5-phosphate + D-Xylulose 5-phosphate <=> Sedoheptulose 7-phosphate + D-Glyceraldehyde 3-phosphate. Sedoheptulose 7-phosphate + D-Glyceraldehyde 3-phosphate <=> D-Ribose 5-phosphate + D-Xylulose 5-phosphate (R01641, EC 2.2.1.1). Catalysed by transketolase: QQ39_03130, QQ39_15025.
Step 7: Sedoheptulose 7-phosphate + D-Glyceraldehyde 3-phosphate <=> D-Erythrose 4-phosphate + D-Fructose 6-phosphate (R08575, EC 2.2.1.2). Catalysed by transaldolase: QQ39_03940, QQ39_15020.
Step 8: D-Erythrose 4-phosphate + D-Xylulose 5-phosphate <=> D-Fructose 6-phosphate + D-Glyceraldehyde 3-phosphate. D-Fructose 6-phosphate + D-Glyceraldehyde 3-phosphate <=> D-Erythrose 4-phosphate + D-Xylulose 5-phosphate (R01067, EC 2.2.1.1). Catalysed by transketolase: QQ39_03130, QQ39_15025.
Step 9: D-Fructose 6-phosphate <=> alpha-D-Glucose 6-phosphate. alpha-D-Glucose 6-phosphate <=> D-Fructose 6-phosphate (R13199, EC 5.3.1.9). Catalysed by glucose-6-phosphate isomerase: pgi (QQ39_15745).
Step 10: alpha-D-Glucose 6-phosphate <=> beta-D-Glucose 6-phosphate (R02739, EC 5.1.3.15, 5.3.1.9). Catalysed by glucose-6-phosphate 1-epimerase: QQ39_11265; glucose-6-phosphate isomerase: pgi.

Citrate cycle (TCA cycle, Krebs cycle) (module M00009, complete in this genome):
Step 1: Acetyl-CoA + Oxaloacetate <=> Citrate. Citrate + CoA <=> Acetyl-CoA + H2O + Oxaloacetate (R00351, EC 2.3.3.1). Catalysed by citrate synthase: gltA (QQ39_07320).
Step 2: Citrate <=> Isocitrate. Citrate <=> cis-Aconitate + H2O (R01325, EC 4.2.1.3). Catalysed by aconitate hydratase: QQ39_14540; aconitate hydratase 2 / 2-methylisocitrate dehydratase: QQ39_04625. Then: Isocitrate <=> cis-Aconitate + H2O (R01900, EC 4.2.1.3). Catalysed by aconitate hydratase: QQ39_14540; aconitate hydratase 2 / 2-methylisocitrate dehydratase: QQ39_04625. Alternatively: Citrate <=> Isocitrate (R01324, EC 4.2.1.3). Catalysed by aconitate hydratase: QQ39_14540; aconitate hydratase 2 / 2-methylisocitrate dehydratase: QQ39_04625.
Step 3: Isocitrate <=> 2-Oxoglutarate. Isocitrate + NADP+ <=> Oxalosuccinate + NADPH + H+ (R01899, EC 1.1.1.42). Catalysed by isocitrate dehydrogenase: QQ39_07940. Then: Oxalosuccinate <=> 2-Oxoglutarate + CO2 (R00268, EC 1.1.1.42). Catalysed by isocitrate dehydrogenase: QQ39_07940. Alternatively: Isocitrate + NADP+ <=> 2-Oxoglutarate + CO2 + NADPH + H+ (R00267, EC 1.1.1.42). Catalysed by isocitrate dehydrogenase: QQ39_07940.
Step 4: 2-Oxoglutarate + Enzyme N6-(lipoyl)lysine => [Dihydrolipoyllysine-residue succinyltransferase] S-succinyldihydrolipoyllysine. 2-Oxoglutarate + Thiamin diphosphate <=> 3-Carboxy-1-hydroxypropyl-ThPP + CO2 (R00621, EC 1.2.4.2). Catalysed by 2-oxoglutarate dehydrogenase E1 component: QQ39_07325. Then: 3-Carboxy-1-hydroxypropyl-ThPP + Enzyme N6-(lipoyl)lysine <=> [Dihydrolipoyllysine-residue succinyltransferase] S-succinyldihydrolipoyllysine + Thiamin diphosphate (R03316, EC 1.2.4.2). Catalysed by 2-oxoglutarate dehydrogenase E1 component: QQ39_07325. Alternatively: 2-Oxoglutarate + Enzyme N6-(lipoyl)lysine <=> [Dihydrolipoyllysine-residue succinyltransferase] S-succinyldihydrolipoyllysine + CO2 (R01700, EC 1.2.4.2). Catalysed by 2-oxoglutarate dehydrogenase E1 component: QQ39_07325.
Step 5: [Dihydrolipoyllysine-residue succinyltransferase] S-succinyldihydrolipoyllysine => Succinyl-CoA + Enzyme N6-(dihydrolipoyl)lysine. Succinyl-CoA + Enzyme N6-(dihydrolipoyl)lysine <=> CoA + [Dihydrolipoyllysine-residue succinyltransferase] S-succinyldihydrolipoyllysine (R02570, EC 2.3.1.61). Catalysed by 2-oxoglutarate dehydrogenase E2 component (dihydrolipoamide succinyltransferase): QQ39_07330.
Step 6: Enzyme N6-(dihydrolipoyl)lysine <=> Enzyme N6-(lipoyl)lysine. Enzyme N6-(dihydrolipoyl)lysine + NAD+ <=> Enzyme N6-(lipoyl)lysine + NADH + H+ (R07618, EC 1.8.1.4). Catalysed by dihydrolipoyl dehydrogenase: QQ39_04600, QQ39_16700.
Step 7: Succinyl-CoA <=> Succinate. ATP + Succinate + CoA <=> ADP + Orthophosphate + Succinyl-CoA (R00405, EC 6.2.1.5). Catalysed by succinyl-CoA synthetase alpha subunit: QQ39_07340; succinyl-CoA synthetase beta subunit: sucC (QQ39_07335).
Step 8: Succinate <=> Fumarate. Quinone + Succinate <=> Hydroquinone + Fumarate (R02164, EC 1.3.5.1). Catalysed by succinate dehydrogenase flavoprotein subunit: QQ39_01995, QQ39_16080; succinate dehydrogenase iron-sulfur subunit: QQ39_01990, QQ39_16085; succinate dehydrogenase subunit C: QQ39_01985, QQ39_16090; succinate dehydrogenase subunit D: QQ39_01980, QQ39_16095.
Step 9: Fumarate <=> (S)-Malate. (S)-Malate <=> Fumarate + H2O (R01082, EC 4.2.1.2). Catalysed by fumarate hydratase, class I: QQ39_17110; fumarate hydratase, class II: fumC (QQ39_09410).
Step 10: (S)-Malate <=> Oxaloacetate. (S)-Malate + NAD+ <=> Oxaloacetate + NADH + H+ (R00342, EC 1.1.1.37). Catalysed by malate dehydrogenase: QQ39_02305.

Valine/isoleucine biosynthesis, pyruvate => valine / 2-oxobutanoate => isoleucine (module M00019, complete in this genome):
Step 1: Pyruvate <=> (S)-2-Acetolactate. (S)-2-Acetolactate + CO2 <=> 2 Pyruvate (R00226, EC 2.2.1.6). Catalysed by acetolactate synthase I/II/III large subunit: QQ39_00810, QQ39_04420, QQ39_09850, QQ39_17810; acetolactate synthase I/III small subunit: ilvH (QQ39_04425), QQ39_09855; acetolactate synthase II small subunit: ilvM (QQ39_17805).
Step 2: (S)-2-Acetolactate <=> 3-Hydroxy-3-methyl-2-oxobutanoic acid (R05071, EC 1.1.1.86). Catalysed by ketol-acid reductoisomerase: QQ39_17775.
Step 3: 3-Hydroxy-3-methyl-2-oxobutanoic acid => (R)-2,3-Dihydroxy-3-methylbutanoate. (R)-2,3-Dihydroxy-3-methylbutanoate + NADP+ <=> 3-Hydroxy-3-methyl-2-oxobutanoic acid + NADPH + H+ (R04440, EC 1.1.1.86). Catalysed by ketol-acid reductoisomerase: QQ39_17775.
- Alternative to steps 2-3: (S)-2-Acetolactate => (R)-2,3-Dihydroxy-3-methylbutanoate. (R)-2,3-Dihydroxy-3-methylbutanoate + NADP+ <=> (S)-2-Acetolactate + NADPH + H+ (R04439, EC 1.1.1.86). Catalysed by ketol-acid reductoisomerase: QQ39_17775.
Step 4: (R)-2,3-Dihydroxy-3-methylbutanoate <=> 3-Methyl-2-oxobutanoic acid. (R)-2,3-Dihydroxy-3-methylbutanoate <=> 3-Methyl-2-oxobutanoic acid + H2O (R04441, EC 4.2.1.9). Catalysed by dihydroxy-acid dehydratase: QQ39_17795.
Step 5: 3-Methyl-2-oxobutanoic acid <=> L-Valine. L-Valine + 2-Oxoglutarate <=> 3-Methyl-2-oxobutanoic acid + L-Glutamate (R01214, EC 2.6.1.42). Catalysed by branched-chain amino acid aminotransferase: QQ39_17800.
Step 6: New starting compound: 2-Oxobutanoate <=> (S)-2-Aceto-2-hydroxybutanoate. Pyruvate + 2-Oxobutanoate <=> (S)-2-Aceto-2-hydroxybutanoate + CO2 (R08648, EC 2.2.1.6). Catalysed by acetolactate synthase I/II/III large subunit: QQ39_00810, QQ39_04420, QQ39_09850, QQ39_17810; acetolactate synthase I/III small subunit: ilvH, QQ39_09855; acetolactate synthase II small subunit: ilvM.
Step 7: (S)-2-Aceto-2-hydroxybutanoate <=> (R)-3-Hydroxy-3-methyl-2-oxopentanoate (R05069, EC 1.1.1.86). Catalysed by ketol-acid reductoisomerase: QQ39_17775.
Step 8: (R)-3-Hydroxy-3-methyl-2-oxopentanoate => (R)-2,3-Dihydroxy-3-methylpentanoate. (R)-2,3-Dihydroxy-3-methylpentanoate + NADP+ <=> (R)-3-Hydroxy-3-methyl-2-oxopentanoate + NADPH + H+ (R05068, EC 1.1.1.86). Catalysed by ketol-acid reductoisomerase: QQ39_17775.
Step 9: (R)-2,3-Dihydroxy-3-methylpentanoate <=> (S)-3-Methyl-2-oxopentanoic acid. (R)-2,3-Dihydroxy-3-methylpentanoate <=> (S)-3-Methyl-2-oxopentanoic acid + H2O (R05070, EC 4.2.1.9). Catalysed by dihydroxy-acid dehydratase: QQ39_17795.
Step 10: (S)-3-Methyl-2-oxopentanoic acid <=> L-Isoleucine. L-Isoleucine + 2-Oxoglutarate <=> (S)-3-Methyl-2-oxopentanoic acid + L-Glutamate (R02199, EC 2.6.1.42). Catalysed by branched-chain amino acid aminotransferase: QQ39_17800.

De novo purine biosynthesis, PRPP + glutamine => IMP (module M00048, complete in this genome):
Step 1: 5-Phospho-alpha-D-ribose 1-diphosphate + L-Glutamine <=> 5-Phosphoribosylamine. 5-Phosphoribosylamine + Diphosphate + L-Glutamate <=> L-Glutamine + 5-Phospho-alpha-D-ribose 1-diphosphate + H2O (R01072, EC 2.4.2.14). Catalysed by amidophosphoribosyltransferase: QQ39_12210.
Step 2: 5-Phosphoribosylamine <=> 5'-Phosphoribosylglycinamide. ATP + 5-Phosphoribosylamine + Glycine <=> ADP + Orthophosphate + 5'-Phosphoribosylglycinamide (R04144, EC 6.3.4.13). Catalysed by phosphoribosylamine---glycine ligase: QQ39_15835.
Step 3: 5'-Phosphoribosylglycinamide <=> 5'-Phosphoribosyl-N-formylglycinamide. 10-Formyltetrahydrofolate + 5'-Phosphoribosylglycinamide <=> Tetrahydrofolate + 5'-Phosphoribosyl-N-formylglycinamide (R04325, EC 2.1.2.2). Catalysed by phosphoribosylglycinamide formyltransferase 1: purN (QQ39_13350).
Step 4: 5'-Phosphoribosyl-N-formylglycinamide <=> 2-(Formamido)-N1-(5'-phosphoribosyl)acetamidine. ATP + 5'-Phosphoribosyl-N-formylglycinamide + L-Glutamine + H2O <=> ADP + Orthophosphate + 2-(Formamido)-N1-(5'-phosphoribosyl)acetamidine + L-Glutamate (R04463, EC 6.3.5.3). Catalysed by phosphoribosylformylglycinamidine synthase: QQ39_13755.
Step 5: 2-(Formamido)-N1-(5'-phosphoribosyl)acetamidine <=> Aminoimidazole ribotide. ATP + 2-(Formamido)-N1-(5'-phosphoribosyl)acetamidine <=> ADP + Orthophosphate + Aminoimidazole ribotide (R04208, EC 6.3.3.1). Catalysed by phosphoribosylformylglycinamidine cyclo-ligase: QQ39_13345.
Step 6: Aminoimidazole ribotide <=> 5-Carboxyamino-1-(5-phospho-D-ribosyl)imidazole. ATP + Aminoimidazole ribotide + HCO3- <=> ADP + Orthophosphate + 5-Carboxyamino-1-(5-phospho-D-ribosyl)imidazole (R07404, EC 6.3.4.18). Catalysed by 5-(carboxyamino)imidazole ribonucleotide synthase: QQ39_06320.
Step 7: 5-Carboxyamino-1-(5-phospho-D-ribosyl)imidazole <=> 1-(5-Phospho-D-ribosyl)-5-amino-4-imidazolecarboxylate (R07405, EC 5.4.99.18). Catalysed by 5-(carboxyamino)imidazole ribonucleotide mutase: purE (QQ39_06325).
Step 8: 1-(5-Phospho-D-ribosyl)-5-amino-4-imidazolecarboxylate <=> 1-(5'-Phosphoribosyl)-5-amino-4-(N-succinocarboxamide)-imidazole. ATP + 1-(5-Phospho-D-ribosyl)-5-amino-4-imidazolecarboxylate + L-Aspartate <=> ADP + Orthophosphate + 1-(5'-Phosphoribosyl)-5-amino-4-(N-succinocarboxamide)-imidazole (R04591, EC 6.3.2.6). Catalysed by phosphoribosylaminoimidazole-succinocarboxamide synthase: QQ39_13285.
Step 9: 1-(5'-Phosphoribosyl)-5-amino-4-(N-succinocarboxamide)-imidazole <=> 1-(5'-Phosphoribosyl)-5-amino-4-imidazolecarboxamide. 1-(5'-Phosphoribosyl)-5-amino-4-(N-succinocarboxamide)-imidazole <=> Fumarate + 1-(5'-Phosphoribosyl)-5-amino-4-imidazolecarboxamide (R04559, EC 4.3.2.2). Catalysed by adenylosuccinate lyase: QQ39_07915.
Step 10: 1-(5'-Phosphoribosyl)-5-amino-4-imidazolecarboxamide <=> 1-(5'-Phosphoribosyl)-5-formamido-4-imidazolecarboxamide. 10-Formyltetrahydrofolate + 1-(5'-Phosphoribosyl)-5-amino-4-imidazolecarboxamide <=> Tetrahydrofolate + 1-(5'-Phosphoribosyl)-5-formamido-4-imidazolecarboxamide (R04560, EC 2.1.2.3). Catalysed by phosphoribosylaminoimidazolecarboxamide formyltransferase / IMP cyclohydrolase: purH (QQ39_15830).
Step 11: 1-(5'-Phosphoribosyl)-5-formamido-4-imidazolecarboxamide <=> IMP. IMP + H2O <=> 1-(5'-Phosphoribosyl)-5-formamido-4-imidazolecarboxamide (R01127, EC 3.5.4.10). Catalysed by phosphoribosylaminoimidazolecarboxamide formyltransferase / IMP cyclohydrolase: purH.

Histidine biosynthesis, PRPP => histidine (module M00026, complete in this genome):
Step 1: 5-Phospho-alpha-D-ribose 1-diphosphate <=> 1-(5-Phospho-D-ribosyl)-ATP. 1-(5-Phospho-D-ribosyl)-ATP + Diphosphate <=> ATP + 5-Phospho-alpha-D-ribose 1-diphosphate (R01071, EC 2.4.2.17). Catalysed by ATP phosphoribosyltransferase: hisG (QQ39_10830).
Step 2: 1-(5-Phospho-D-ribosyl)-ATP <=> Phosphoribosyl-AMP. 1-(5-Phospho-D-ribosyl)-ATP + H2O <=> Phosphoribosyl-AMP + Diphosphate (R04035, EC 3.6.1.31). Catalysed by phosphoribosyl-AMP cyclohydrolase / phosphoribosyl-ATP pyrophosphohydrolase: QQ39_10865.
Step 3: Phosphoribosyl-AMP <=> 5-(5-Phospho-D-ribosylaminoformimino)-1-(5-phosphoribosyl)-imidazole-4-carboxamide. Phosphoribosyl-AMP + H2O <=> 5-(5-Phospho-D-ribosylaminoformimino)-1-(5-phosphoribosyl)-imidazole-4-carboxamide (R04037, EC 3.5.4.19). Catalysed by phosphoribosyl-AMP cyclohydrolase / phosphoribosyl-ATP pyrophosphohydrolase: QQ39_10865.
Step 4: 5-(5-Phospho-D-ribosylaminoformimino)-1-(5-phosphoribosyl)-imidazole-4-carboxamide <=> N-(5'-Phospho-D-1'-ribulosylformimino)-5-amino-1-(5''-phospho-D-ribosyl)-4-imidazolecarboxamide (R04640, EC 5.3.1.16). Catalysed by phosphoribosylformimino-5-aminoimidazole carboxamide ribotide isomerase: QQ39_10855.
Step 5: N-(5'-Phospho-D-1'-ribulosylformimino)-5-amino-1-(5''-phospho-D-ribosyl)-4-imidazolecarboxamide <=> D-erythro-1-(Imidazol-4-yl)glycerol 3-phosphate. N-(5'-Phospho-D-1'-ribulosylformimino)-5-amino-1-(5''-phospho-D-ribosyl)-4-imidazolecarboxamide + L-Glutamine <=> D-erythro-1-(Imidazol-4-yl)glycerol 3-phosphate + 1-(5'-Phosphoribosyl)-5-amino-4-imidazolecarboxamide + L-Glutamate (R04558, EC 4.3.2.10). Catalysed by imidazole glycerol-phosphate synthase subunit HisF: QQ39_10860; imidazole glycerol-phosphate synthase subunit HisH: hisH (QQ39_10850).
Step 6: D-erythro-1-(Imidazol-4-yl)glycerol 3-phosphate <=> 3-(Imidazol-4-yl)-2-oxopropyl phosphate. D-erythro-1-(Imidazol-4-yl)glycerol 3-phosphate <=> 3-(Imidazol-4-yl)-2-oxopropyl phosphate + H2O (R03457, EC 4.2.1.19). Catalysed by imidazoleglycerol-phosphate dehydratase / histidinol-phosphatase: QQ39_10845.
